Cardiolipin Biosynthesis CL(a-13:0/a-13:0/i-22:0/a-13:0) (SMP0043932, PW044836)

Organism: Homo sapiens
Category: Disease

Summary
Cardiolipin (CL) is an important component of the inner mitochondrial membrane where it constitutes about 20% of the total lipid composition. It is essential for the optimal function of numerous enzymes that are involved in mitochondrial energy metabolism. (Wikipedia) Cardiolipin biosynthesis occurs mainly in the mitochondria, but there also exists an alternative synthesis route for CDP-diacylglycerol that takes place in the endoplasmic reticulum. This second route may supplement this pathway. All membrane-localized enzymes are coloured dark green in the image. First, dihydroxyacetone phosphate (or glycerone phosphate) from glycolysis is used by the cytosolic enzyme glycerol-3-phosphate dehydrogenase [NAD(+)] to synthesize sn-glycerol 3-phosphate. Second, the mitochondrial outer membrane enzyme glycerol-3-phosphate acyltransferase esterifies an acyl-group to the sn-1 position of sn-glycerol 3-phosphate to form 1-acyl-sn-glycerol 3-phosphate (lysophosphatidic acid or LPA). Third, the enzyme 1-acyl-sn-glycerol-3-phosphate acyltransferase converts LPA into phosphatidic acid (PA or 1,2-diacyl-sn-glycerol 3-phosphate) by esterifying an acyl-group to the sn-2 position of the glycerol backbone. PA is then transferred to the inner mitochondrial membrane to continue cardiolipin synthesis. Fourth, magnesium-dependent phosphatidate cytidylyltransferase catalyzes the conversion of PA into CDP-diacylglycerol. Fifth, CDP-diacylglycerol--glycerol-3-phosphate 3-phosphatidyltransferase synthesizes phosphatidylglycerophosphate (PGP). Sixth, phosphatidylglycerophosphatase and protein-tyrosine phosphatase dephosphorylates PGP to form phosphatidylglycerol (PG). Last, cardiolipin synthase catalyzes the synthesis of cardiolipin by transferring a phosphatidyl group from a second CDP-diacylglycerol to PG. It requires a divalent metal cation cofactor. Newly synthesized cardiolipins undergo remodeling, a process carried out by the enzyme tafazzin. A mutated tafazzin gene disrupts this post-synthetic remodeling and causes Barth syndrome (BTHS), an X-linked human disease (PMID: 16973164). BTHS patients seem to lack acyl specificity and consequently, many potential cardiolipin species can exist (PMID: 16226238).

Proteins
Phosphatidate cytidylyltransferase 2 (CDS2, O95674); Cardiolipin synthase (CRLS1, Q9UJA2); CDP-diacylglycerol--glycerol-3-phosphate 3-phosphatidyltransferase, mitochondrial (PGS1, Q32NB8); Glycerol-3-phosphate acyltransferase 1, mitochondrial (GPAM, Q9HCL2); Glycerol-3-phosphate dehydrogenase [NAD(+)], cytoplasmic (GPD1, P21695); Phosphatidylglycerophosphatase and protein-tyrosine phosphatase 1 (PTPMT1, Q8WUK0); 1-acyl-sn-glycerol-3-phosphate acyltransferase epsilon (AGPAT5, Q9NUQ2)

Metabolites
Anteisotridecanoyl-CoA; CDP-DG(a-13:0/a-13:0); CDP-DG(i-22:0/a-13:0); CL(a-13:0/a-13:0/i-22:0/a-13:0); Coenzyme A; Cytidine monophosphate; Cytidine triphosphate; Dihydroxyacetone phosphate; Glycerol 3-phosphate; Hydrogen Ion; LPA(a-13:0/0:0); NAD; NADH; PA(a-13:0/a-13:0); PG(a-13:0/a-13:0); PGP(a-13:0/a-13:0); Phosphate; Pyrophosphate; Water

Reactions and transport
1. NADH + Dihydroxyacetone phosphate + Hydrogen Ion => NAD + Glycerol 3-phosphate; catalyst: Glycerol-3-phosphate dehydrogenase [NAD(+)], cytoplasmic (GPD1)
2. Anteisotridecanoyl-CoA + Glycerol 3-phosphate => Coenzyme A + LPA(a-13:0/0:0); catalyst: Glycerol-3-phosphate acyltransferase 1, mitochondrial (GPAM)
3. Anteisotridecanoyl-CoA + LPA(a-13:0/0:0) => Coenzyme A + PA(a-13:0/a-13:0); catalyst: 1-acyl-sn-glycerol-3-phosphate acyltransferase epsilon (AGPAT5)
4. Cytidine triphosphate + PA(a-13:0/a-13:0) => CDP-DG(a-13:0/a-13:0) + Pyrophosphate; catalyst: Phosphatidate cytidylyltransferase 2 (CDS2); EC 2.7.7.41
5. CDP-DG(a-13:0/a-13:0) + Glycerol 3-phosphate => Cytidine monophosphate + PGP(a-13:0/a-13:0); catalyst: CDP-diacylglycerol--glycerol-3-phosphate 3-phosphatidyltransferase, mitochondrial (PGS1); EC 2.7.8.5
6. Water + PGP(a-13:0/a-13:0) => Phosphate + PG(a-13:0/a-13:0); catalyst: Phosphatidylglycerophosphatase and protein-tyrosine phosphatase 1 (PTPMT1)
7. CDP-DG(i-22:0/a-13:0) + PG(a-13:0/a-13:0) => Cytidine monophosphate + CL(a-13:0/a-13:0/i-22:0/a-13:0); catalyst: Cardiolipin synthase (CRLS1)

Linked pathways
Glycolysis via Dihydroxyacetone phosphate

References
PMID 16678169, PMID 21173190, PMID 22409430, PMID 18238778, PMID 16460752, PMID 24549054, PMID 7772607, PMID 14702039, PMID 17974005